Butanoate metabolism in Streptococcus agalactiae FSL S3 102
Subsystem of AGORA2 Streptococcus agalactiae FSL S3 102, a genome-scale metabolic model of Streptococcus agalactiae FSL S3 102, version 2.01. It holds 5 reactions and 10 genes.

1. acetolactate decarboxylase, EC 4.1.1.5
   (S)-2-Acetolactate + H+ → (R)-Acetoin + CO2  (cytosol)
   Genes: SAG0040_RS10655 or WP_000005481.1

2. acetoin dehydrogenase complex, EC 2.3.1.190
   (R)-Acetoin + CoA + NAD+ ⇌ Acetaldehyde + Acetyl-CoA + H+ + NADH  (cytosol)
   Genes: SAG0040_RS15680 and SAG0040_RS15675 and SAG0040_RS15690 and SAG0040_RS15685

3. R R butanediol dehydrogenase, EC 1.1.1.4
   R R 2 3 Butanediol + NAD+ ⇌ (R)-Acetoin + H+ + NADH  (cytosol)
   Genes: SAG0040_RS14735

4. acetoacetyl-CoA reductase reversible
   Acetoacetyl-CoA + H+ + NADPH → (S)-3-hydroxybutanoyl-CoA(4-) + NADP+  (cytosol)
   Genes: (WP_000153121.1 or SAG0040_RS17330) or (WP_000153121.1 or SAG0040_RS17330)

5. succinate-semialdehyde dehydrogenase (NAD), reversible, EC 1.2.1.16, 1.2.1.24
   H2O + NAD+ + Succinic semialdehyde ⇌ 2 H+ + NADH + Succinate  (cytosol)
   Genes: SAG0040_RS20135